Opitutus_sp_GAS368 (AuReMe/HoloInteract): methylerythritol phosphate pathway II
Organism: Opitutus sp. GAS368
8 reactions and 7 genes.

1. 2-C-methyl-D-erythritol 4-phosphate cytidylyltransferase
   H+ + 2-C-methyl-D-erythritol 4-phosphate + CTP => 4-(cytidine 5'-diphospho)-2-C-methyl-D-erythritol + diphosphate  (cytosol)
   Genes: BLU29_RS11090

2. 4-(cytidine 5'-diphospho)-2-C-methyl-D-erythritol kinase
   4-(cytidine 5'-diphospho)-2-C-methyl-D-erythritol + ATP => H+ + 2-phospho-4-(cytidine 5'-diphospho)-2-C-methyl-D-erythritol + ADP  (cytosol)
   Genes: BLU29_RS11100

3. 2-C-methyl-D-erythritol 2,4-cyclodiphosphate synthase
   2-phospho-4-(cytidine 5'-diphospho)-2-C-methyl-D-erythritol => 2-C-methyl-D-erythritol-2,4-cyclodiphosphate + CMP  (cytosol)
   Genes: BLU29_RS11085

4. (E)-4-hydroxy-3-methylbut-2-enyl-diphosphate synthase
   2-C-methyl-D-erythritol-2,4-cyclodiphosphate + 2 a reduced ferredoxin [iron-sulfur] cluster + H+ => (E)-4-hydroxy-3-methylbut-2-en-1-yl diphosphate + 2 an oxidized ferredoxin [iron-sulfur] cluster + H2O  (cytosol)
   Genes: BLU29_RS13500

5. 4-hydroxy-3-methylbut-2-enyl diphosphate reductase
   (E)-4-hydroxy-3-methylbut-2-en-1-yl diphosphate + 2 a reduced ferredoxin [iron-sulfur] cluster + 2 H+ => 3-methylbut-3-en-1-yl diphosphate + 2 an oxidized ferredoxin [iron-sulfur] cluster + H2O  (cytosol)
   Genes: BLU29_RS15765

6. 4-hydroxy-3-methylbut-2-enyl diphosphate reductase
   (E)-4-hydroxy-3-methylbut-2-en-1-yl diphosphate + 2 a reduced ferredoxin [iron-sulfur] cluster + 2 H+ => prenyl diphosphate + 2 an oxidized ferredoxin [iron-sulfur] cluster + H2O  (cytosol)
   Genes: BLU29_RS15765

7. 1-deoxy-D-xylulose-5-phosphate reductoisomerase
   2-C-methyl-D-erythritol 4-phosphate + NADP+ <=> 1-deoxy-D-xylulose 5-phosphate + NADPH + H+  (cytosol)
   Genes: BLU29_RS13510

8. 1-deoxy-D-xylulose-5-phosphate synthase
   H+ + pyruvate + D-glyceraldehyde 3-phosphate => 1-deoxy-D-xylulose 5-phosphate + CO2  (cytosol)
   Genes: BLU29_RS17115